Reactions with no subsystem in Yarrowia lipolytica (part 3 of 3)
Subsystem of v4.1.2 (Halion1/dFBA-Y.lipo), a genome-scale metabolic model of Yarrowia lipolytica. It holds 671 reactions and 183 genes.

reaction | equation | compartment | EC | gene rule | PMID
y002080: trehalose vacuolar transport | trehalose [cytoplasm] <=> trehalose [vacuole] | several | - | - | -
y002084: tryptophol transport | tryptophol [cytoplasm] <=> tryptophol [extracellular] | several | - | - | -
y002085: tryptophol transport | tryptophol [cytoplasm] <=> tryptophol [mitochondrion] | several | - | - | -
y002094: water diffusion | H2O [cytoplasm] <=> H2O [endoplasmic reticulum] | several | - | - | -
y002095: water diffusion | H2O [cytoplasm] <=> H2O [Golgi] | several | - | - | -
y002096: water diffusion | H2O [cytoplasm] <=> H2O [mitochondrion] | several | - | - | -
y002097: water diffusion | H2O [cytoplasm] <=> H2O [nucleus] | several | - | - | -
y002098: water diffusion | H2O [cytoplasm] <=> H2O [peroxisome] | several | - | - | -
y002099: water diffusion | H2O [cytoplasm] <=> H2O [vacuole] | several | - | - | -
y002101: xanthine transport | 9H-xanthine [extracellular] <=> 9H-xanthine [cytoplasm] | several | - | - | -
y001091: xanthine phosphoribosyltransferase | 9H-xanthine + PRPP => diphosphate + xanthosine-5-phosphate | cytoplasm | 2.4.2.- | YALI0E16753g | -
y002103: xanthosine transport | xanthosine [extracellular] => xanthosine [cytoplasm] | several | - | - | -
y002105: xylitol transport | xylitol [extracellular] <=> xylitol [cytoplasm] | several | - | - | -
y002125: coenzyme A transport | coenzyme A [cytoplasm] <=> coenzyme A [lipid particle] | several | - | - | 22672422
y002136: 14-demethyllanosterol transport | 14-demethyllanosterol [extracellular] <=> 14-demethyllanosterol [cytoplasm] | several | - | - | -
y002139: ergosta-5,7,22,24(28)-tetraen-3beta-ol transport | ergosta-5,7,22,24(28)-tetraen-3beta-ol [extracellular] <=> ergosta-5,7,22,24(28)-tetraen-3beta-ol [cytoplasm] | several | - | - | -
y001754: ergosta-5,6,22,24,(28)-tetraen-3beta-ol transport | ergosta-5,7,22,24(28)-tetraen-3beta-ol [cytoplasm] <=> ergosta-5,7,22,24(28)-tetraen-3beta-ol [endoplasmic reticulum] | several | - | - | -
y002148: 3-hydroxyacyl-thioester dehydratase (trans-but-2-enoyl-ACP) | 3-hydroxybutanoyl-ACP <=> H2O + trans-but-2-enoyl-ACP | mitochondrion | 4.2.1.- | YALI0A19096g | 15387819
y002149: 3-hydroxyacyl-thioester dehydratase (trans-hex-2-enoyl-ACP) | 3-hydroxyhexanoyl-ACP <=> H2O + trans-hex-2-enoyl-ACP | mitochondrion | 4.2.1.- | YALI0A19096g | 15387819
y002150: 3-hydroxyacyl-thioester dehydratase (trans-oct-2-enoyl-ACP) | 3-hydroxyoctanoyl-ACP <=> H2O + trans-oct-2-enoyl-ACP | mitochondrion | 4.2.1.- | YALI0A19096g | 15387819
y002184: octanoate (n-C8:0) transport | octanoate [extracellular] <=> octanoate [cytoplasm] | several | - | - | -
y001776: fatty acid transport | octanoate [cytoplasm] <=> octanoate [peroxisome] | several | - | - | -
y002185: decanoate (n-C10:0) transport | decanoate [extracellular] <=> decanoate [cytoplasm] | several | - | - | -
y001770: fatty acid transport | decanoate [cytoplasm] <=> decanoate [peroxisome] | several | - | - | -
y002186: laurate (n-C12:0) transport | laurate [extracellular] <=> laurate [cytoplasm] | several | - | - | -
y001771: fatty acid transport | laurate [cytoplasm] <=> laurate [peroxisome] | several | - | - | -
y003508: laurate transport, cytoplasm-ER membrane | laurate [cytoplasm] <=> laurate [endoplasmic reticulum membrane] | several | - | - | -
y003681: laurate transport, ER membrane-lipid particle | laurate [endoplasmic reticulum membrane] <=> laurate [lipid particle] | several | - | - | -
y002190: butyrate (n-C4:0) transport | butyrate [extracellular] <=> butyrate [cytoplasm] | several | - | - | -
y002229: butyrate (n-C4:0) transport, cytoplasm-peroxisome | butyrate [cytoplasm] <=> butyrate [peroxisome] | several | - | - | -
y002191: hexanoate (n-C6:0) transport | hexanoate [extracellular] <=> hexanoate [cytoplasm] | several | - | - | -
y002230: hexanoate (n-C6:0) transport, cytoplasm-peroxisome | hexanoate [cytoplasm] <=> hexanoate [peroxisome] | several | - | - | -
y002192: octadecenoate (n-C18:1) transport | oleate [extracellular] <=> oleate [cytoplasm] | several | - | - | -
y002231: octadecenoate (n-C18:1) transport, cytoplasm-peroxisome | oleate [cytoplasm] <=> oleate [peroxisome] | several | - | - | -
y003513: oleate transport, cytoplasm-ER membrane | oleate [cytoplasm] <=> oleate [endoplasmic reticulum membrane] | several | - | - | -
y003574: octadecenoate (n-C18:1) transport, cytoplasm-lipid particle | oleate [cytoplasm] <=> oleate [lipid particle] | several | - | - | -
y003611: oleate transport, cell envelope-cytoplasm | oleate [cell envelope] <=> oleate [cytoplasm] | several | - | - | -
y002213: fatty-acid--CoA ligase (behenate), ER membrane | coenzyme A + ATP + behenate <=> docosanoyl-CoA + AMP + diphosphate | endoplasmic reticulum membrane | - | YALI0E16016g | 22345606
y003522: docosanoyl-CoA transport, cytoplasm-ER membrane | docosanoyl-CoA [cytoplasm] <=> docosanoyl-CoA [endoplasmic reticulum membrane] | several | - | - | -
y002216: fatty-acid--CoA ligase (behenate), lipid particle | coenzyme A + ATP + behenate <=> diphosphate + AMP + docosanoyl-CoA | lipid particle | - | YALI0E16016g | 22345606
y003598: docosanoyl-CoA transport, lipid particle-cytoplasm | docosanoyl-CoA [lipid particle] <=> docosanoyl-CoA [cytoplasm] | several | - | - | -
y003613: docosanoyl-CoA transport, cell envelope-cytoplasm | docosanoyl-CoA [cell envelope] <=> docosanoyl-CoA [cytoplasm] | several | - | - | -
y002248: 2-enoyl-CoA hydratase (3-hydroxydecanoyl-CoA) | H2O + trans-dec-2-enoyl-CoA => (R)-3-hydroxydecanoyl-CoA | peroxisome | 1.1.1.n12, 4.2.1.119 | YALI0E15378g | 12697341
y002266: 3-hydroxyacyl-CoA dehydrogenase (3-oxodecanoyl-CoA) | NAD + (R)-3-hydroxydecanoyl-CoA => 3-oxodecanoyl-CoA + H+ + NADH | peroxisome | 1.1.1.n12, 4.2.1.119 | YALI0E15378g | 12697341
y002249: 2-enoyl-CoA hydratase (3-hydroxydodecanoyl-CoA) | H2O + trans-dodec-2-enoyl-CoA => (R)-3-hydroxylauroyl-CoA | peroxisome | 1.1.1.n12, 4.2.1.119 | YALI0E15378g | 12697341
y002267: 3-hydroxyacyl-CoA dehydrogenase (3-oxododecanoyl-CoA) | NAD + (R)-3-hydroxylauroyl-CoA => 3-oxolauroyl-CoA + H+ + NADH | peroxisome | 1.1.1.n12, 4.2.1.119 | YALI0E15378g | 12697341
y002250: 2-enoyl-CoA hydratase (3-hydroxytetradecanoyl-CoA) | H2O + trans-tetradec-2-enoyl-CoA => (S)-3-hydroxytetradecanoyl-CoA | peroxisome | 1.1.1.n12, 4.2.1.119 | YALI0E15378g | 12697341
y000057: 3-hydroxyacyl-CoA dehydrogenase (3-oxotetradecanoyl-CoA) | NAD + (S)-3-hydroxytetradecanoyl-CoA => 3-oxotetradecanoyl-CoA + H+ + NADH | peroxisome | 1.1.1.n12, 4.2.1.119 | YALI0E15378g | -
y002251: 2-enoyl-CoA hydratase (3-hydroxyhexadecanoyl-CoA) | H2O + hexadec-2-enoyl-CoA => (S)-3-hydroxypalmitoyl-CoA | peroxisome | 1.1.1.n12, 4.2.1.119 | YALI0E15378g | 12697341
y002268: 3-hydroxyacyl-CoA dehydrogenase (3-oxohexadecanoyl-CoA) | NAD + (S)-3-hydroxypalmitoyl-CoA => 3-oxopalmitoyl-CoA + H+ + NADH | peroxisome | 1.1.1.n12, 4.2.1.119 | YALI0E15378g | 12697341
y002252: 2-enoyl-CoA hydratase (3-hydroxyoctadecanoyl-CoA) | H2O + trans-octadec-2-enoyl-CoA => 3-hydroxyoctadecanoyl-CoA | peroxisome | 1.1.1.n12, 4.2.1.119 | YALI0E15378g | 12697341
y002269: 3-hydroxyacyl-CoA dehydrogenase (3-oxooctadecanoyl-CoA) | NAD + 3-hydroxyoctadecanoyl-CoA => 3-oxooctadecanoyl-CoA + H+ + NADH | peroxisome | 1.1.1.n12, 4.2.1.119 | YALI0E15378g | 12697341
y002253: 2-enoyl-CoA hydratase (3-hydroxyhexacosanoyl-CoA) | H2O + trans-hexacos-2-enoyl-CoA => (S)-3-hydroxyhexacosanoyl-CoA | peroxisome | 1.1.1.n12, 4.2.1.119 | YALI0E15378g | 12697341
y002270: 3-hydroxyacyl-CoA dehydrogenase (3-oxohexacosanoyl-CoA) | NAD + (S)-3-hydroxyhexacosanoyl-CoA => 3-oxohexacosanoyl-CoA + H+ + NADH | peroxisome | 1.1.1.n12, 4.2.1.119 | YALI0E15378g | 12697341
y002254: 2-enoyl-CoA hydratase (3-hydroxybutanoyl-CoA) | H2O + trans-but-2-enoyl-CoA => (R)-3-hydroxybutanoyl-CoA | peroxisome | 1.1.1.n12, 4.2.1.119 | YALI0E15378g | 12697341
y002271: 3-hydroxyacyl-CoA dehydrogenase (3-oxobutanoyl-CoA) | NAD + (R)-3-hydroxybutanoyl-CoA => H+ + acetoacetyl-CoA + NADH | peroxisome | 1.1.1.n12, 4.2.1.119 | YALI0E15378g | 12697341
y002255: 2-enoyl-CoA hydratase (3-hydroxyhexanoyl-CoA) | H2O + trans-hex-2-enoyl-CoA => (R)-3-hydroxyhexanoyl-CoA | peroxisome | 1.1.1.n12, 4.2.1.119 | YALI0E15378g | 12697341
y002272: 3-hydroxyacyl-CoA dehydrogenase (3-oxohexanoyl-CoA) | NAD + (R)-3-hydroxyhexanoyl-CoA => H+ + 3-oxohexanoyl-CoA + NADH | peroxisome | 1.1.1.n12, 4.2.1.119 | YALI0E15378g | 12697341
y002256: 2-enoyl-CoA hydratase (3-hydroxyoctanoyl-CoA) | H2O + trans-oct-2-enoyl-CoA => (R)-3-hydroxyoctanoyl-CoA | peroxisome | 1.1.1.n12, 4.2.1.119 | YALI0E15378g | 12697341
y002273: 3-hydroxyacyl-CoA dehydrogenase (3-oxooctanoyl-CoA) | NAD + (R)-3-hydroxyoctanoyl-CoA => H+ + 3-oxooctanoyl-CoA + NADH | peroxisome | 1.1.1.n12, 4.2.1.119 | YALI0E15378g | 12697341
y002257: 2-enoyl-CoA hydratase (3-hydroxyicosanoyl-CoA) | H2O + trans-icos-2-enoyl-CoA => (R)-3-hydroxyicosanoyl-CoA | peroxisome | 1.1.1.n12, 4.2.1.119 | YALI0E15378g | 12697341
y002274: 3-hydroxyacyl-CoA dehydrogenase (3-oxoicosanoyl-CoA) | NAD + (R)-3-hydroxyicosanoyl-CoA => H+ + 3-oxoicosanoyl-CoA + NADH | peroxisome | 1.1.1.n12, 4.2.1.119 | YALI0E15378g | 12697341
y002258: 2-enoyl-CoA hydratase (3-hydroxydocosanoyl-CoA) | H2O + trans-docos-2-enoyl-CoA => (R)-3-hydroxydocosanoyl-CoA | peroxisome | 1.1.1.n12, 4.2.1.119 | YALI0E15378g | 12697341
y002275: 3-hydroxyacyl-CoA dehydrogenase (3-oxodocosanoyl-CoA) | NAD + (R)-3-hydroxydocosanoyl-CoA => H+ + 3-oxodocosanoyl-CoA + NADH | peroxisome | 1.1.1.n12, 4.2.1.119 | YALI0E15378g | 12697341
y002259: 2-enoyl-CoA hydratase (3-hydroxytetracosanoyl-CoA) | H2O + trans-tetracos-2-enoyl-CoA => (R)-3-hydroxytetracosanoyl-CoA | peroxisome | 1.1.1.n12, 4.2.1.119 | YALI0E15378g | 12697341
y002276: 3-hydroxyacyl-CoA dehydrogenase (3-oxotetracosanoyl-CoA) | NAD + (R)-3-hydroxytetracosanoyl-CoA => H+ + 3-oxotetracosanoyl-CoA + NADH | peroxisome | 1.1.1.n12, 4.2.1.119 | YALI0E15378g | 12697341
y002260: 2-enoyl-CoA hydratase (3-hydroxy-cis-hexadec-9-enoyl-CoA) | H2O + trans-2,cis-9-hexadecadienoyl-CoA => (R)-3-hydroxy-cis-hexadec-9-enoyl-CoA | peroxisome | 1.1.1.n12, 4.2.1.119 | YALI0E15378g | 12697341
y002277: 3-hydroxyacyl-CoA dehydrogenase (3-oxo-cis-hexadec-9-enoyl-CoA) | NAD + (R)-3-hydroxy-cis-hexadec-9-enoyl-CoA => H+ + 3-oxo-cis-hexadec-9-enoyl-CoA + NADH | peroxisome | 1.1.1.n12, 4.2.1.119 | YALI0E15378g | 12697341
y002261: 2-enoyl-CoA hydratase (3-hydroxy-cis-tetradec-7-enoyl-CoA) | H2O + trans-2,cis-7-tetradecadienoyl-CoA => (R)-3-hydroxy-cis-tetradec-7-enoyl-CoA | peroxisome | 1.1.1.n12, 4.2.1.119 | YALI0E15378g | 12697341
y002278: 3-hydroxyacyl-CoA dehydrogenase (3-oxo-cis-tetradec-7-enoyl-CoA) | NAD + (R)-3-hydroxy-cis-tetradec-7-enoyl-CoA => H+ + 3-oxo-cis-tetradec-7-enoyl-CoA + NADH | peroxisome | 1.1.1.n12, 4.2.1.119 | YALI0E15378g | 12697341
y002262: 2-enoyl-CoA hydratase (3-hydroxy-cis-dodec-5-enoyl-CoA) | H2O + trans-2,cis-5-dodecadienoyl-CoA => (R)-3-hydroxy-cis-dodec-5-enoyl-CoA | peroxisome | 1.1.1.n12, 4.2.1.119 | YALI0E15378g | 12697341
y002279: 3-hydroxyacyl-CoA dehydrogenase (3-oxo-cis-dodec-5-enoyl-CoA) | NAD + (R)-3-hydroxy-cis-dodec-5-enoyl-CoA => H+ + 3-oxo-cis-dodec-5-enoyl-CoA + NADH | peroxisome | 1.1.1.n12, 4.2.1.119 | YALI0E15378g | 12697341
y002263: 2-enoyl-CoA hydratase (3-hydroxy-cis-octadec-9-enoyl-CoA) | H2O + trans-2,cis-9-octadecadienoyl-CoA => (R)-3-hydroxy-cis-octadec-9-enoyl-CoA | peroxisome | 1.1.1.n12, 4.2.1.119 | YALI0E15378g | 12697341
y002280: 3-hydroxyacyl-CoA dehydrogenase (3-oxo-cis-octadec-9-enoyl-CoA) | NAD + (R)-3-hydroxy-cis-octadec-9-enoyl-CoA => H+ + 3-oxo-cis-octadec-9-enoyl-CoA + NADH | peroxisome | 1.1.1.n12, 4.2.1.119 | YALI0E15378g | 12697341
y002264: 2-enoyl-CoA hydratase (3-hydroxy-cis-hexadec-7-enoyl-CoA) | H2O + trans-2,cis-7-hexadecadienoyl-CoA => (R)-3-hydroxy-cis-hexadec-7-enoyl-CoA | peroxisome | 1.1.1.n12, 4.2.1.119 | YALI0E15378g | 12697341
y002281: 3-hydroxyacyl-CoA dehydrogenase (3-oxo-cis-hexadec-7-enoyl-CoA) | NAD + (R)-3-hydroxy-cis-hexadec-7-enoyl-CoA => H+ + 3-oxo-cis-hexadec-7-enoyl-CoA + NADH | peroxisome | 1.1.1.n12, 4.2.1.119 | YALI0E15378g | 12697341
y002265: 2-enoyl-CoA hydratase (3-hydroxy-cis-tetradec-5-enoyl-CoA) | H2O + trans-2,cis-5-tetradecadienoyl-CoA => (R)-3-hydroxy-cis-tetradec-5-enoyl-CoA | peroxisome | 1.1.1.n12, 4.2.1.119 | YALI0E15378g | 12697341
y002282: 3-hydroxyacyl-CoA dehydrogenase (3-oxo-cis-tetradec-5-enoyl-CoA) | NAD + (R)-3-hydroxy-cis-tetradec-5-enoyl-CoA => H+ + 3-oxo-cis-tetradec-5-enoyl-CoA + NADH | peroxisome | 1.1.1.n12, 4.2.1.119 | YALI0E15378g | 12697341
y003514: malonyl-CoA transport, cytoplasm-ER membrane | malonyl-CoA [cytoplasm] <=> malonyl-CoA [endoplasmic reticulum membrane] | several | - | - | -
y003515: lauroyl-CoA transport, cytoplasm-ER membrane | lauroyl-CoA [cytoplasm] <=> lauroyl-CoA [endoplasmic reticulum membrane] | several | - | - | -
y003516: myristoyl-CoA transport, cytoplasm-ER membrane | myristoyl-CoA [cytoplasm] <=> myristoyl-CoA [endoplasmic reticulum membrane] | several | - | - | -
y003517: palmitoyl-CoA transport, cytoplasm-ER membrane | palmitoyl-CoA [cytoplasm] <=> palmitoyl-CoA [endoplasmic reticulum membrane] | several | - | - | -
y003518: palmitoleoyl-CoA transport, cytoplasm-ER membrane | palmitoleoyl-CoA [cytoplasm] <=> palmitoleoyl-CoA [endoplasmic reticulum membrane] | several | - | - | -
y003519: stearoyl-CoA transport, cytoplasm-ER membrane | stearoyl-CoA [cytoplasm] <=> stearoyl-CoA [endoplasmic reticulum membrane] | several | - | - | -
y003520: oleoyl-CoA transport, cytoplasm-ER membrane | oleoyl-CoA [cytoplasm] <=> oleoyl-CoA [endoplasmic reticulum membrane] | several | - | - | -
y003525: H+ transport, cytoplasm-ER membrane | H+ [cytoplasm] <=> H+ [endoplasmic reticulum membrane] | several | - | - | -
y003526: H2O transport, cytoplasm-ER membrane | H2O [cytoplasm] <=> H2O [endoplasmic reticulum membrane] | several | - | - | -
y003527: CO2 transport, cytoplasm-ER membrane | carbon dioxide [cytoplasm] <=> carbon dioxide [endoplasmic reticulum membrane] | several | - | - | -
y003528: coenzyme A transport, cytoplasm-ER membrane | coenzyme A [cytoplasm] <=> coenzyme A [endoplasmic reticulum membrane] | several | - | - | -
y003529: NADPH transport, cytoplasm-ER membrane | NADPH [cytoplasm] <=> NADPH [endoplasmic reticulum membrane] | several | - | - | -
y003530: NADP(+) transport, cytoplasm-ER membrane | NADP(+) [cytoplasm] <=> NADP(+) [endoplasmic reticulum membrane] | several | - | - | -
y003531: O2 transport, cytoplasm-ER membrane | oxygen [cytoplasm] <=> oxygen [endoplasmic reticulum membrane] | several | - | - | -
y003532: NADH transport, cytoplasm-ER membrane | NADH [cytoplasm] <=> NADH [endoplasmic reticulum membrane] | several | - | - | -
y003533: NAD transport, cytoplasm-ER membrane | NAD [cytoplasm] <=> NAD [endoplasmic reticulum membrane] | several | - | - | -
y003534: glycerol 3-phosphate transport, cytoplasm-ER membrane | glycerol 3-phosphate [cytoplasm] <=> glycerol 3-phosphate [endoplasmic reticulum membrane] | several | - | - | -
y003536: diphosphate transport, cytoplasm-ER membrane | diphosphate [cytoplasm] <=> diphosphate [endoplasmic reticulum membrane] | several | - | - | -
y003537: phosphate transport, cytoplasm-ER membrane | phosphate [cytoplasm] <=> phosphate [endoplasmic reticulum membrane] | several | - | - | -
y003538: CTP transport, cytoplasm-ER membrane | CTP [cytoplasm] <=> CTP [endoplasmic reticulum membrane] | several | - | - | -
y003540: CMP transport, cytoplasm-ER membrane | CMP [cytoplasm] <=> CMP [endoplasmic reticulum membrane] | several | - | - | -
y003541: CDP-ethanolamine transport, cytoplasm-ER membrane | CDP-ethanolamine [cytoplasm] <=> CDP-ethanolamine [endoplasmic reticulum membrane] | several | - | - | -
y003542: CDP-choline transport, cytoplasm-ER membrane | CDP-choline [cytoplasm] <=> CDP-choline [endoplasmic reticulum membrane] | several | - | - | -
y003543: ATP transport, cytoplasm-ER membrane | ATP [cytoplasm] <=> ATP [endoplasmic reticulum membrane] | several | - | - | -
y003544: AMP transport, cytoplasm-ER membrane | AMP [cytoplasm] <=> AMP [endoplasmic reticulum membrane] | several | - | - | -
y003575: lauroyl-CoA transport, cytoplasm-lipid particle | lauroyl-CoA [cytoplasm] <=> lauroyl-CoA [lipid particle] | several | - | - | -
y003576: myristoyl-CoA transport, cytoplasm-lipid particle | myristoyl-CoA [cytoplasm] <=> myristoyl-CoA [lipid particle] | several | - | - | -
y003577: palmitoyl-CoA transport, cytoplasm-lipid particle | palmitoyl-CoA [cytoplasm] <=> palmitoyl-CoA [lipid particle] | several | - | - | -
y003578: palmitoleoyl-CoA transport, cytoplasm-lipid particle | palmitoleoyl-CoA [cytoplasm] <=> palmitoleoyl-CoA [lipid particle] | several | - | - | -
y003579: stearoyl-CoA transport, cytoplasm-lipid particle | stearoyl-CoA [cytoplasm] <=> stearoyl-CoA [lipid particle] | several | - | - | -
y003580: oleoyl-CoA transport, cytoplasm-lipid particle | oleoyl-CoA [cytoplasm] <=> oleoyl-CoA [lipid particle] | several | - | - | -
y003581: glycerol 3-phosphate transport, cytoplasm-lipid particle | glycerol 3-phosphate [cytoplasm] <=> glycerol 3-phosphate [lipid particle] | several | - | - | -
y003583: NADPH transport, cytoplasm-lipid particle | NADPH [cytoplasm] <=> NADPH [lipid particle] | several | - | - | -
y003584: NADP(+) transport, cytoplasm-lipid particle | NADP(+) [cytoplasm] <=> NADP(+) [lipid particle] | several | - | - | -
y003585: ATP transport, cytoplasm-lipid particle | ATP [cytoplasm] <=> ATP [lipid particle] | several | - | - | -
y003586: AMP transport, cytoplasm-lipid particle | AMP [cytoplasm] <=> AMP [lipid particle] | several | - | - | -
y003587: diphosphate transport, cytoplasm-lipid particle | diphosphate [cytoplasm] <=> diphosphate [lipid particle] | several | - | - | -
y003596: H2O transport, cytoplasm-lipid particle | H2O [cytoplasm] <=> H2O [lipid particle] | several | - | - | -
y003597: glycerol transport, lipid particle-cytoplasm | glycerol [lipid particle] <=> glycerol [cytoplasm] | several | - | - | -
y001172: glycerol transport via channel | glycerol [cytoplasm] => glycerol [extracellular] | several | - | YALI0E05665g or YALI0F00462g | -
y001171: glycerol transport | glycerol [extracellular] + H+ [extracellular] => glycerol [cytoplasm] + H+ [cytoplasm] | several | - | YALI0E30283g | 15703210, 21623372
y300079: glycerol transport, mm - cy | glycerol [mitochondrial membrane] <=> glycerol [cytoplasm] | several | - | - | -
y003601: ATP transport, cytoplasm-cell envelope | ATP [cytoplasm] <=> ATP [cell envelope] | several | - | - | -
y003602: ADP transport, cytoplasm-cell envelope | ADP [cytoplasm] <=> ADP [cell envelope] | several | - | - | -
y003603: H+ transport, cytoplasm-cell envelope | H+ [cytoplasm] <=> H+ [cell envelope] | several | - | - | -
y003604: H2O transport, cytoplasm-cell envelope | H2O [cytoplasm] <=> H2O [cell envelope] | several | - | - | -
y003605: phosphate transport, cytoplasm-cell envelope | phosphate [cytoplasm] <=> phosphate [cell envelope] | several | - | - | -
y003612: icosanoyl-CoA transport, cell envelope-cytoplasm | icosanoyl-CoA [cell envelope] <=> icosanoyl-CoA [cytoplasm] | several | - | - | -
y003521: icosanoyl-CoA transport, cytoplasm-ER membrane | icosanoyl-CoA [cytoplasm] <=> icosanoyl-CoA [endoplasmic reticulum membrane] | several | - | - | -
y003614: tetracosanoyl-CoA transport, cell envelope-cytoplasm | tetracosanoyl-CoA [cell envelope] <=> tetracosanoyl-CoA [cytoplasm] | several | - | - | -
y002063: tetracosanoyl-CoA transport | tetracosanoyl-CoA [cytoplasm] <=> tetracosanoyl-CoA [endoplasmic reticulum] | several | - | - | -
y003523: tetracosanoyl-CoA transport, cytoplasm-ER membrane | tetracosanoyl-CoA [cytoplasm] <=> tetracosanoyl-CoA [endoplasmic reticulum membrane] | several | - | - | -
y002214: fatty-acid--CoA ligase (lignoceric acid), ER membrane | coenzyme A + ATP + lignoceric acid <=> tetracosanoyl-CoA + AMP + diphosphate | endoplasmic reticulum membrane | - | YALI0E16016g | 22345606
y003599: tetracosanoyl-CoA transport, lipid particle-cytoplasm | tetracosanoyl-CoA [lipid particle] <=> tetracosanoyl-CoA [cytoplasm] | several | - | - | -
y003615: hexacosanoyl-CoA transport, cell envelope-cytoplasm | hexacosanoyl-CoA [cell envelope] <=> hexacosanoyl-CoA [cytoplasm] | several | - | - | -
y001833: hexacosanoyl-CoA transport | hexacosanoyl-CoA [cytoplasm] <=> hexacosanoyl-CoA [endoplasmic reticulum] | several | - | - | -
y003524: hexacosanoyl-CoA transport, cytoplasm-ER membrane | hexacosanoyl-CoA [cytoplasm] <=> hexacosanoyl-CoA [endoplasmic reticulum membrane] | several | - | - | -
y002215: fatty-acid--CoA ligase (cerotic acid), ER membrane | coenzyme A + ATP + cerotic acid <=> hexacosanoyl-CoA + AMP + diphosphate | endoplasmic reticulum membrane | - | YALI0E16016g | 22345606
y003600: hexacosanoyl-CoA transport, lipid particle-cytoplasm | hexacosanoyl-CoA [lipid particle] <=> hexacosanoyl-CoA [cytoplasm] | several | - | - | -
y003648: H2O transport, cytoplasm-vacuolar membrane | H2O [cytoplasm] <=> H2O [vacuolar membrane] | several | - | - | -
y003649: phosphate transport, cytoplasm-vacuolar membrane | phosphate [cytoplasm] <=> phosphate [vacuolar membrane] | several | - | - | -
y003650: H+ transport, cytoplasm-vacuolar membrane | H+ [cytoplasm] <=> H+ [vacuolar membrane] | several | - | - | -
y003651: ATP transport, cytoplasm-vacuolar membrane | ATP [cytoplasm] <=> ATP [vacuolar membrane] | several | - | - | -
y003652: ADP transport, cytoplasm-vacuolar membrane | ADP [cytoplasm] <=> ADP [vacuolar membrane] | several | - | - | -
y003653: carbon dioxide transport, cytoplasm-vacuolar membrane | carbon dioxide [cytoplasm] <=> carbon dioxide [vacuolar membrane] | several | - | - | -
y003662: H2O transport, cytoplasm-Golgi membrane | H2O [cytoplasm] <=> H2O [Golgi membrane] | several | - | - | -
y003663: phosphate transport, cytoplasm-Golgi membrane | phosphate [cytoplasm] <=> phosphate [Golgi membrane] | several | - | - | -
y003664: H+ transport, cytoplasm-Golgi membrane | H+ [cytoplasm] <=> H+ [Golgi membrane] | several | - | - | -
y003665: carbon dioxide transport, cytoplasm-Golgi membrane | carbon dioxide [cytoplasm] <=> carbon dioxide [Golgi membrane] | several | - | - | -
y003666: ATP transport, cytoplasm-Golgi membrane | ATP [cytoplasm] <=> ATP [Golgi membrane] | several | - | - | -
y003667: ADP transport, cytoplasm-Golgi membrane | ADP [cytoplasm] <=> ADP [Golgi membrane] | several | - | - | -
y003668: H2O transport, cytoplasm-mitochondrial membrane | H2O [cytoplasm] <=> H2O [mitochondrial membrane] | several | - | - | -
y003669: carbon dioxide transport, cytoplasm-mitochondrial membrane | carbon dioxide [cytoplasm] <=> carbon dioxide [mitochondrial membrane] | several | - | - | -
y003670: palmitoleoyl-CoA transport, cytoplasm-mitochondrial membrane | palmitoleoyl-CoA [cytoplasm] <=> palmitoleoyl-CoA [mitochondrial membrane] | several | - | - | -
y003671: oleoyl-CoA transport, cytoplasm-mitochondrial membrane | oleoyl-CoA [cytoplasm] <=> oleoyl-CoA [mitochondrial membrane] | several | - | - | -
y003680: coenzyme A transport, mitochondrial membrane-cytoplasm | coenzyme A [mitochondrial membrane] <=> coenzyme A [cytoplasm] | several | - | - | -
y003721: ergosteryl palmitoleate transport, ER membrane-lipid particle | ergosteryl palmitoleate [endoplasmic reticulum membrane] <=> ergosteryl palmitoleate [lipid particle] | several | - | - | -
y003722: ergosteryl oleate transport, ER membrane-lipid particle | ergosteryl oleate [endoplasmic reticulum membrane] <=> ergosteryl oleate [lipid particle] | several | - | - | -
y003723: episteryl palmitoleate transport, ER membrane-lipid particle | episteryl palmitoleate [endoplasmic reticulum membrane] <=> episteryl palmitoleate [lipid particle] | several | - | - | -
y003254: episteryl ester hydrolase (16:1), lipid particle | H2O + episteryl palmitoleate => H+ + palmitoleate + episterol | lipid particle | 3.1.1.13 | YALI0E00528g or YALI0E32035g | 16835446
y003724: episteryl oleate transport, ER membrane-lipid particle | episteryl oleate [endoplasmic reticulum membrane] <=> episteryl oleate [lipid particle] | several | - | - | -
y003255: episteryl ester hydrolase (18:1), lipid particle | H2O + episteryl oleate => H+ + oleate + episterol | lipid particle | 3.1.1.13 | YALI0E00528g or YALI0E32035g | 16835446
y003725: fecosteryl palmitoleate transport, ER membrane-lipid particle | fecosteryl palmitoleate [endoplasmic reticulum membrane] <=> fecosteryl palmitoleate [lipid particle] | several | - | - | -
y003256: fecosteryl ester hydrolase (16:1), lipid particle | H2O + fecosteryl palmitoleate => fecosterol + H+ + palmitoleate | lipid particle | 3.1.1.13 | YALI0E00528g or YALI0E32035g | 16835446
y003726: fecosteryl oleate transport, ER membrane-lipid particle | fecosteryl oleate [endoplasmic reticulum membrane] <=> fecosteryl oleate [lipid particle] | several | - | - | -
y003257: fecosteryl ester hydrolase (18:1), lipid particle | H2O + fecosteryl oleate => fecosterol + H+ + oleate | lipid particle | 3.1.1.13 | YALI0E00528g or YALI0E32035g | 16835446
y003727: lanosteryl palmitoleate transport, ER membrane-lipid particle | lanosteryl palmitoleate [endoplasmic reticulum membrane] <=> lanosteryl palmitoleate [lipid particle] | several | - | - | -
y003258: lanosteryl ester hydrolase (16:1), lipid particle | H2O + lanosteryl palmitoleate => H+ + palmitoleate + lanosterol | lipid particle | 3.1.1.13 | YALI0E00528g or YALI0E32035g | 16835446
y003728: lanosteryl oleate transport, ER membrane-lipid particle | lanosteryl oleate [endoplasmic reticulum membrane] <=> lanosteryl oleate [lipid particle] | several | - | - | -
y003259: lanosteryl ester hydrolase (18:1), lipid particle | H2O + lanosteryl oleate => H+ + oleate + lanosterol | lipid particle | 3.1.1.13 | YALI0E00528g or YALI0E32035g | 16835446
y003729: zymosteryl palmitoleate transport, ER membrane-lipid particle | zymosteryl palmitoleate [endoplasmic reticulum membrane] <=> zymosteryl palmitoleate [lipid particle] | several | - | - | -
y003260: zymosteryl ester hydrolase (16:1), lipid particle | H2O + zymosteryl palmitoleate => H+ + zymosterol + palmitoleate | lipid particle | 3.1.1.13 | YALI0E00528g or YALI0E32035g | 16835446
y003720: zymosterol transport, ER membrane-lipid particle | zymosterol [endoplasmic reticulum membrane] <=> zymosterol [lipid particle] | several | - | - | -
y003730: zymosteryl oleate transport, ER membrane-lipid particle | zymosteryl oleate [endoplasmic reticulum membrane] <=> zymosteryl oleate [lipid particle] | several | - | - | -
y003261: zymosteryl ester hydrolase (18:1), lipid particle | H2O + zymosteryl oleate => H+ + zymosterol + oleate | lipid particle | 3.1.1.13 | YALI0E00528g or YALI0E32035g | 16835446
y003901: lignoceric acid transport, cell envelope-ER membrane | lignoceric acid [cell envelope] <=> lignoceric acid [endoplasmic reticulum membrane] | several | - | - | -
y003683: lignoceric acid transport, ER membrane-lipid particle | lignoceric acid [endoplasmic reticulum membrane] <=> lignoceric acid [lipid particle] | several | - | - | -
y002217: fatty-acid--CoA ligase (lignoceric acid), lipid particle | coenzyme A + ATP + lignoceric acid <=> diphosphate + AMP + tetracosanoyl-CoA | lipid particle | - | YALI0E16016g | 22345606
y003937: lignoceric acid transport, ER membrane-ER | lignoceric acid [endoplasmic reticulum membrane] <=> lignoceric acid [endoplasmic reticulum] | several | - | - | -
y003902: cerotic acid transport, cell envelope-ER membrane | cerotic acid [cell envelope] <=> cerotic acid [endoplasmic reticulum membrane] | several | - | - | -
y003684: cerotic acid transport, ER membrane-lipid particle | cerotic acid [endoplasmic reticulum membrane] <=> cerotic acid [lipid particle] | several | - | - | -
y002218: fatty-acid--CoA ligase (cerotic acid), lipid particle | coenzyme A + ATP + cerotic acid <=> diphosphate + AMP + hexacosanoyl-CoA | lipid particle | - | YALI0E16016g | 22345606
y003938: cerotic acid transport, ER membrane-ER | cerotic acid [endoplasmic reticulum membrane] <=> cerotic acid [endoplasmic reticulum] | several | - | - | -
y003927: zymosteryl palmitoleate transport, ER membrane-cell envelope | zymosteryl palmitoleate [endoplasmic reticulum membrane] <=> zymosteryl palmitoleate [cell envelope] | several | - | - | -
y003262: zymosteryl ester hydrolase (16:1), cell envelope | H2O + zymosteryl palmitoleate => H+ + zymosterol + palmitoleate | cell envelope | 3.1.1.13 | YALI0E00528g or YALI0E32035g | 15632184
y002107: zymosterol transport | zymosterol [cell envelope] <=> zymosterol [cytoplasm] | several | - | - | -
y003553: zymosterol transport, cytoplasm-ER membrane | zymosterol [cytoplasm] <=> zymosterol [endoplasmic reticulum membrane] | several | - | - | -
y003928: zymosteryl oleate transport, ER membrane-cell envelope | zymosteryl oleate [endoplasmic reticulum membrane] <=> zymosteryl oleate [cell envelope] | several | - | - | -
y003263: zymosteryl ester hydrolase (18:1), cell envelope | H2O + zymosteryl oleate => H+ + zymosterol + oleate | cell envelope | 3.1.1.13 | YALI0E00528g or YALI0E32035g | 15632184
y003940: phosphate transport, ER-ER membrane | phosphate [endoplasmic reticulum] => phosphate [endoplasmic reticulum membrane] | several | - | - | -
y003957: H+ transport, mitochondrion-mitochondrial membrane | H+ [mitochondrion] <=> H+ [mitochondrial membrane] | several | - | - | -
y003959: CMP transport, mitochondrion-mitochondrial membrane | CMP [mitochondrion] <=> CMP [mitochondrial membrane] | several | - | - | -
y003961: phosphate transport, mitochondrion-mitochondrial membrane | phosphate [mitochondrion] <=> phosphate [mitochondrial membrane] | several | - | - | -
y003962: diphosphate transport, mitochondrion-mitochondrial membrane | diphosphate [mitochondrion] <=> diphosphate [mitochondrial membrane] | several | - | - | -
y003987: phosphatidyl-L-serine transport, ER membrane-cytoplasm | phosphatidyl-L-serine [endoplasmic reticulum membrane] <=> phosphatidyl-L-serine [cytoplasm] | several | - | - | -
y003996: phosphatidylcholine transport, ER membrane-cytoplasm | phosphatidylcholine [endoplasmic reticulum membrane] <=> phosphatidylcholine [cytoplasm] | several | - | - | -
y004005: phosphatidylethanolamine transport, ER membrane-cytoplasm | phosphatidylethanolamine [endoplasmic reticulum membrane] <=> phosphatidylethanolamine [cytoplasm] | several | - | - | -
y004038: triglyceride transport, ER membrane-cytoplasm | triglyceride [endoplasmic reticulum membrane] <=> triglyceride [cytoplasm] | several | - | - | -
y102462: lysoPI acyltransferase, ER membrane | acyl-CoA + sn-2-acyl-1-lysophosphatidylinositol <=> coenzyme A + 1-phosphatidyl-1D-myo-inositol | endoplasmic reticulum membrane | 2.3.-.- | YALI0F02937g | 22345606
y102812: lysoPC acyltransferase, mitochondrial membrane | 1-acylglycerophosphocholine + acyl-CoA => coenzyme A + phosphatidylcholine | mitochondrial membrane | - | - | -
y103216: PI 3,5-P2 phosphatase | H2O + 1-phosphatidyl-1D-myo-inositol 3,5-bisphosphate => phosphate + 1-phosphatidyl-1D-myo-inositol 3-phosphate | vacuolar membrane | 3.1.3.- | YALI0E33099g and YALI0B22682g | 22345606
y103240: lysoPA phosphatase, cytoplasm | H2O + 1-acyl-sn-glycerol 3-phosphate => phosphate + 1-monoglyceride | cytoplasm | - | YALI0F26785g | 22345606
y103248: lysoPA phosphatase, Golgi membrane | H2O + 1-acyl-sn-glycerol 3-phosphate => phosphate + 1-monoglyceride | Golgi membrane | 3.1.3.-, 3.1.3.4 | YALI0B14531g | 22345606
y103340: PA kinase, vacuolar membrane | ATP + phosphatidate <=> ADP + 1,2-diacylglycerol 3-diphosphate | vacuolar membrane | - | - | -
y300010: fatty-acid--CoA ligase (octadecadienoate), ER membrane | coenzyme A + ATP + linoleate <=> AMP + diphosphate + linoleoyl-CoA | endoplasmic reticulum membrane | - | YALI0D17864g | -
y300011: fatty-acid--CoA ligase (octadecadienoate), lipid particle | coenzyme A + ATP + linoleate <=> diphosphate + AMP + linoleoyl-CoA | lipid particle | - | YALI0D17864g | -
y300012: fatty-acid--CoA ligase (octadecadienoate), peroxisome | ATP + coenzyme A + linoleate <=> AMP + diphosphate + linoleoyl-CoA | peroxisome | 6.2.1.3 | YALI0E16016g | -
y300083: Propionate Extracellular Transporter | Propionate [extracellular] => Propionate [cytoplasm] | several | - | MFS1 | -
y300084: Propionate CoA-transferase | Propionate <=> Propionyl-CoA | cytoplasm | - | - | -
y300085: Propionyl-CoA transporter [c] - [m] | Propionyl-CoA [cytoplasm] <=> Propionyl-CoA [mitochondrion] | several | - | - | -
y300094: Propionyl-CoA carboxylase | Propionyl-CoA + ATP <=> (S)-Methylmalonyl-CoA + ADP | mitochondrion | - | - | -
y300095: Methylmalonyl-CoA epimerase | (S)-Methylmalonyl-CoA <=> (R)-Methylmalonyl-CoA | mitochondrion | - | - | -
y300096: (R)-Methylmalonyl-CoA CoA-carbonylmutase | (R)-Methylmalonyl-CoA <=> succinyl-CoA | mitochondrion | - | - | -
y300086: propanoyl-CoA: electron-transfer flavoprotein 2,3-oxidoreductase | Propionyl-CoA + oxygen <=> Propenoyl-CoA + hydrogen peroxide | cytoplasm | - | P06149.3 | -
y300087: 3-hydroxypropionyl-CoA hydrolyase | Propenoyl-CoA <=> 3-hydroxypropionyl-CoA + H2O | cytoplasm | - | - | -
y300088: 3-hydroxypropionate:CoA ligase (AMP-forming) | 3-hydroxypropionyl-CoA + diphosphate + AMP <=> 3-Hydroxypropanoate + coenzyme A + ATP | cytoplasm | - | - | -
y300089: 3-hydroxypropanoate:NAD+ oxidoreductase | 3-Hydroxypropanoate + NAD <=> 3-oxopropanoate + NADH + H+ | cytoplasm | - | - | -
y300090: 3-Oxopropanoate:NAD+ oxidoreductase (decarboxylating, CoA-acetylating) | 3-oxopropanoate + NAD + coenzyme A <=> NADH + H+ + acetyl-CoA + carbon dioxide | cytoplasm | - | - | -
y001637: acetyl-CoA transport | acetyl-CoA [cytoplasm] <=> acetyl-CoA [nucleus] | several | - | - | -
y103232: DGPP phosphatase | H2O + 1,2-diacylglycerol 3-diphosphate => H+ + phosphate + phosphatidate | Golgi membrane | 3.1.3.-, 3.1.3.4 | YALI0B14531g | 22345606
y103332: PA kinase, Golgi membrane | ATP + phosphatidate <=> ADP + 1,2-diacylglycerol 3-diphosphate | Golgi membrane | - | - | -